AGORA 1.03 Cronobacter sakazakii ATCC BAA-894: Fatty acid synthesis
Organism: Cronobacter sakazakii ATCC BAA-894
140 reactions and 14 genes.

reaction | equation | compartment | EC | gene rule | PMID
3-hydroxyacyl-[acyl-carrier-protein] dehydratase (n-C12:1) | (R)-3-hydroxy-cis-dodec-5-enoyl-[acyl-carrier protein] → H2O + trans-3-cis-5-dodecenoyl-[acyl-carrier protein] | cytosol | 4.2.1.61 | - | -
enoyl-[acyl-carrier-protein] reductase (NADH) (n-C12:1) | H+ + NADH + trans-3-cis-5-dodecenoyl-[acyl-carrier protein] → cis-dodec-5-enoyl-[acyl-carrier protein] (n-C12:1) + NAD+ | cytosol | 1.3.1.9 | - | -
3-oxoacyl-[acyl-carrier-protein] synthase (n-C14:1) | cis-dodec-5-enoyl-[acyl-carrier protein] (n-C12:1) + H+ + Malonyl-[acyl-carrier protein] → 3-oxo-cis-myristol-7-eoyl-[acyl-carrier protein] + acyl carrier protein + CO2 | cytosol | 2.3.1.41 | - | -
acyl-[acyl-carrier-protein] synthetase  (n-C12:0) | acyl carrier protein + ATP + laurate → AMP + Dodecanoyl-ACP (n-C12:0ACP) + Diphosphate | cytosol | 6.2.1. | - | -
3-oxoacyl-[acyl-carrier-protein] synthase (n-C14:0) | Dodecanoyl-ACP (n-C12:0ACP) + H+ + Malonyl-[acyl-carrier protein] → 3-Oxotetradecanoyl-[acyl-carrier protein] + acyl carrier protein + CO2 | cytosol | 2.3.1.86 | (g.683.peg.1590 and g.683.peg.1884) or g.683.peg.3593 | -
3-oxoacyl-[acyl-carrier-protein] reductase (n-C14:0) | 3-Oxotetradecanoyl-[acyl-carrier protein] + H+ + NADPH ⇌ (R)-3-Hydroxytetradecanoyl-[acyl-carrier protein] + NADP+ | cytosol | 1.1.1.100, 2.3.1.-, 2.3.1.85 | g.683.peg.311 or g.683.peg.1497 or g.683.peg.297 or g.683.peg.703 or g.683.peg.184 | -
3-hydroxyacyl-[acyl-carrier-protein] dehydratase (n-C14:0) | (R)-3-Hydroxytetradecanoyl-[acyl-carrier protein] → H2O + trans-Tetradec-2-enoyl-[acyl-carrier protein] | cytosol | 2.3.1.-, 2.3.1.85, 2.3.1.86 | g.683.peg.1991 | -
enoyl-[acyl-carrier-protein] reductase (NADH) (n-C14:0) | H+ + NADH + trans-Tetradec-2-enoyl-[acyl-carrier protein] → Myristoyl-ACP (n-C14:0ACP) + NAD+ | cytosol | 2.3.1.- | g.683.peg.357 | -
3-oxoacyl-[acyl-carrier-protein] synthase (n-C16:0) | H+ + Malonyl-[acyl-carrier protein] + Myristoyl-ACP (n-C14:0ACP) → 3-Oxohexadecanoyl-[acyl-carrier protein] + acyl carrier protein + CO2 | cytosol | 2.3.1.86 | (g.683.peg.1884 and g.683.peg.1590) or g.683.peg.3593 | -
3-oxoacyl-[acyl-carrier-protein] reductase (n-C16:0) | 3-Oxohexadecanoyl-[acyl-carrier protein] + H+ + NADPH ⇌ R-3-hydroxypalmitoyl-[acyl-carrier protein] + NADP+ | cytosol | 1.1.1.100, 2.3.1.-, 2.3.1.85 | g.683.peg.297 or g.683.peg.703 or g.683.peg.184 or g.683.peg.1497 or g.683.peg.311 | -
3-hydroxyacyl-[acyl-carrier-protein] dehydratase (n-C16:0) | R-3-hydroxypalmitoyl-[acyl-carrier protein] → H2O + trans-Hexadec-2-enoyl-[acyl-carrier protein] | cytosol | 2.3.1.-, 2.3.1.85, 2.3.1.86 | g.683.peg.1991 | -
enoyl-[acyl-carrier-protein] reductase (NADH) (n-C16:0) | H+ + NADH + trans-Hexadec-2-enoyl-[acyl-carrier protein] → NAD+ + Palmitoyl-ACP (n-C16:0ACP) | cytosol | 1.3.1.9 | g.683.peg.357 | -
3-oxoacyl-[acyl-carrier-protein] synthase (n-C18:0) | H+ + Malonyl-[acyl-carrier protein] + Palmitoyl-ACP (n-C16:0ACP) → 3-Oxooctadecanoyl-[acyl-carrier protein] + acyl carrier protein + CO2 | cytosol | 2.3.1.41 | g.683.peg.1590 and g.683.peg.1884 | -
3-oxoacyl-[acyl-carrier-protein] reductase (n-C18:0) | 3-Oxooctadecanoyl-[acyl-carrier protein] + H+ + NADPH ⇌ (R)-3-Hydroxyoctadecanoyl-[acyl-carrier protein] + NADP+ | cytosol | 1.1.1.100 | g.683.peg.297 or g.683.peg.703 or g.683.peg.184 or g.683.peg.311 or g.683.peg.1497 | -
3-hydroxyacyl-[acyl-carrier-protein] dehydratase (n-C18:0) | (R)-3-Hydroxyoctadecanoyl-[acyl-carrier protein] → H2O + trans-octadec-2-enoyl-[acyl-carrier protein] | cytosol | 2.3.1.-, 4.2.1.-, 4.2.1.61 | - | -
enoyl-[acyl-carrier-protein] reductase (NADH) (n-C18:0) | H+ + NADH + trans-octadec-2-enoyl-[acyl-carrier protein] → NAD+ + Octadecanoyl-ACP (n-C18:0ACP) | cytosol | 1.3.1.9 | g.683.peg.357 | -
3-hydroxy-palmetoyl-ACP synthesis | 2 H+ + Malonyl-[acyl-carrier protein] + Myristoyl-ACP (n-C14:0ACP) + NADPH → R-3-hydroxypalmitoyl-[acyl-carrier protein] + acyl carrier protein + CO2 + NADP+ | cytosol | - | - | -
3-hydroxyacyl-[acyl-carrier-protein] dehydratase (n-C14:1) | (R)-3-hydroxy-cis-myristol-7-eoyl-[acyl-carrier protein] → H2O + trans-3-cis-7-myristoleoyl-[acyl-carrier protein] | cytosol | 4.2.1.61 | - | -
enoyl-[acyl-carrier-protein] reductase (NADH) (n-C14:1) | H+ + NADH + trans-3-cis-7-myristoleoyl-[acyl-carrier protein] → NAD+ + cis-tetradec-7-enoyl-[acyl-carrier protein] (n-C14:1) | cytosol | 1.3.1.9 | - | -
3-oxoacyl-[acyl-carrier-protein] synthase (n-C16:1) | H+ + Malonyl-[acyl-carrier protein] + cis-tetradec-7-enoyl-[acyl-carrier protein] (n-C14:1) → 3-oxo-cis-palm-9-eoyl-[acyl-carrier protein] + acyl carrier protein + CO2 | cytosol | 2.3.1.41 | - | -
3-hydroxyacyl-[acyl-carrier-protein] dehydratase (n-C16:1) | (R)-3-hydroxy-cis-palm-9-eoyl-[acyl-carrier protein] → H2O + trans-3-cis-9-palmitoleoyl-[acyl-carrier protein] | cytosol | 4.2.1.61 | - | -
enoyl-[acyl-carrier-protein] reductase (NADH) (n-C16:1) | H+ + NADH + trans-3-cis-9-palmitoleoyl-[acyl-carrier protein] → cis-hexadec-9-enoyl-[acyl-carrier protein] (n-C16:1) + NAD+ | cytosol | 1.3.1.9 | - | -
3-oxoacyl-[acyl-carrier-protein] synthase (n-C18:1) | H+ + cis-hexadec-9-enoyl-[acyl-carrier protein] (n-C16:1) + Malonyl-[acyl-carrier protein] → 3-oxo-cis-vacc-11-enoyl-[acyl-carrier protein] + acyl carrier protein + CO2 | cytosol | 2.3.1.179 | - | -
3-hydroxyacyl-[acyl-carrier-protein] dehydratase (n-C18:1) | (R)-3-hydroxy-cis-vacc-11-enoyl-[acyl-carrier protein] → H2O + trans-3-cis-11-vacceoyl-[acyl-carrier protein] | cytosol | 4.2.1.61 | - | -
enoyl-[acyl-carrier-protein] reductase (NADH) (n-C18:1) | H+ + NADH + trans-3-cis-11-vacceoyl-[acyl-carrier protein] → NAD+ + cis-octadec-11-enoyl-[acyl-carrier protein] (n-C18:1) | cytosol | 1.3.1.9 | - | -
3-oxoacyl-[acyl-carrier-protein] synthase (n-C12:1) | cis-dec-3-enoyl-[acyl-carrier protein] (n-C10:1) + H+ + Malonyl-[acyl-carrier protein] → 3-oxo-cis-dodec-5-enoyl-[acyl-carrier protein] + acyl carrier protein + CO2 | cytosol | 2.3.1.41 | - | -
2-methylpropionyl-ACPmalonyl-[acyl-carrier-protein] C-acyltransferase (decarboxylating) | 2-methylpropionyl-ACP,isobutyryl-ACP + H+ + Malonyl-[acyl-carrier protein] → 4-methyl-3-oxo-pentanoyl-ACP + acyl carrier protein + CO2 | cytosol | - | g.683.peg.1884 and g.683.peg.1590 | -
4-methyl-3-oxo-pentanoyl-ACPNADP+ oxidoreductase | 4-methyl-3-oxo-pentanoyl-ACP + H+ + NADPH ⇌ 4-methyl-3-hydroxy-pentanoyl-ACP + NADP+ | cytosol | - | g.683.peg.1497 or g.683.peg.311 or g.683.peg.297 or g.683.peg.184 or g.683.peg.703 | -
3-methylbutanoyl-ACPmalonyl-[acyl-carrier-protein] C-acyltransferase (decarboxylating) | 3-methylbutanoyl-ACP,isovaleryl-ACP + H+ + Malonyl-[acyl-carrier protein] → 5-methyl-3-oxo-hexanoyl-ACP + acyl carrier protein + CO2 | cytosol | - | g.683.peg.1590 and g.683.peg.1884 | -
5-methyl-3-oxo-hexanoyl-ACPNADP+ oxidoreductase | 5-methyl-3-oxo-hexanoyl-ACP + H+ + NADPH ⇌ 5-methyl-3-hydroxy-hexanoyl-ACP + NADP+ | cytosol | - | g.683.peg.1497 or g.683.peg.311 or g.683.peg.297 or g.683.peg.184 or g.683.peg.703 | -
5-methyl-3-hydroxy-hexanoyl-ACP hydro-lyase | 5-methyl-3-hydroxy-hexanoyl-ACP → 5-methyl-trans-hex-2-enoyl-ACP + H2O | cytosol | - | unknown gene | -
5-methyl-trans-hex-2-enoyl-ACPNAD+ oxidoreductase (A-specific) | 5-methyl-trans-hex-2-enoyl-ACP + H+ + NADH → 5-methyl-hexanoyl-ACP + NAD+ | cytosol | - | g.683.peg.357 | -
5-methyl-hexanoyl-ACPmalonyl-[acyl-carrier-protein] C-acyltransferase (decarboxylating) | 5-methyl-hexanoyl-ACP + H+ + Malonyl-[acyl-carrier protein] → 7-methyl-3-oxo-octanoyl-ACP + acyl carrier protein + CO2 | cytosol | - | g.683.peg.1590 and g.683.peg.1884 | -
7-methyl-3-oxo-octanoyl-ACPNADP+ oxidoreductase | 7-methyl-3-oxo-octanoyl-ACP + H+ + NADPH ⇌ 7-methyl-3-hydroxy-octanoyl-ACP + NADP+ | cytosol | - | g.683.peg.1497 or g.683.peg.311 or g.683.peg.297 or g.683.peg.184 or g.683.peg.703 | -
7-methyl-3-hydroxy-octanoyl-ACP hydro-lyase | 7-methyl-3-hydroxy-octanoyl-ACP → 7-methyl-trans-oct-2-enoyl-ACP + H2O | cytosol | - | unknown gene | -
7-methyl-trans-oct-2-enoyl-ACPNAD+ oxidoreductase (A-specific) | 7-methyl-trans-oct-2-enoyl-ACP + H+ + NADH → 7-methyl-octanoyl-ACP + NAD+ | cytosol | - | g.683.peg.357 | -
7-methyl-octanoyl-ACPmalonyl-[acyl-carrier-protein] C-acyltransferase (decarboxylating) | 7-methyl-octanoyl-ACP + H+ + Malonyl-[acyl-carrier protein] → 9-methyl-3-oxo-decanoyl-ACP + acyl carrier protein + CO2 | cytosol | - | g.683.peg.1590 and g.683.peg.1884 | -
9-methyl-3-oxo-decanoyl-ACPNADP+ oxidoreductase | 9-methyl-3-oxo-decanoyl-ACP + H+ + NADPH ⇌ 9-methyl-3-hydroxy-decanoyl-ACP + NADP+ | cytosol | - | g.683.peg.1497 or g.683.peg.311 or g.683.peg.297 or g.683.peg.184 or g.683.peg.703 | -
9-methyl-3-hydroxy-decanoyl-ACP hydro-lyase | 9-methyl-3-hydroxy-decanoyl-ACP → 9-methyl-trans-dec-2-enoyl-ACP + H2O | cytosol | - | unknown gene | -
9-methyl-trans-dec-2-enoyl-ACPNAD+ oxidoreductase (A-specific) | 9-methyl-trans-dec-2-enoyl-ACP + H+ + NADH → 9-methyl-decanoyl-ACP + NAD+ | cytosol | - | g.683.peg.357 | -
9-methyl-decanoyl-ACPmalonyl-[acyl-carrier-protein] C-acyltransferase (decarboxylating) | 9-methyl-decanoyl-ACP + H+ + Malonyl-[acyl-carrier protein] → 11-methyl-3-oxo-dodecanoyl-ACP + acyl carrier protein + CO2 | cytosol | - | g.683.peg.1590 and g.683.peg.1884 | -
11-methyl-3-oxo-dodecanoyl-ACPNADP+ oxidoreductase | 11-methyl-3-oxo-dodecanoyl-ACP + H+ + NADPH ⇌ 11-methyl-3-hydroxy-dodecanoyl-ACP + NADP+ | cytosol | - | g.683.peg.297 or g.683.peg.184 or g.683.peg.703 or g.683.peg.311 or g.683.peg.1497 | -
11-methyl-3-hydroxy-dodecanoyl-ACP hydro-lyase | 11-methyl-3-hydroxy-dodecanoyl-ACP → 11-methyl-trans-dodec-2-enoyl-ACP + H2O | cytosol | - | unknown gene | -
11-methyl-trans-dodec-2-enoyl-ACPNAD+ oxidoreductase (A-specific) | 11-methyl-trans-dodec-2-enoyl-ACP + H+ + NADH → 11-methyl-dodecanoyl-ACP + NAD+ | cytosol | - | g.683.peg.357 | -
11-methyl-dodecanoyl-ACPmalonyl-[acyl-carrier-protein] C-acyltransferase (decarboxylating) | 11-methyl-dodecanoyl-ACP + H+ + Malonyl-[acyl-carrier protein] → 13-methyl-3-oxo-tetra-decanoyl-ACP + acyl carrier protein + CO2 | cytosol | - | g.683.peg.1590 and g.683.peg.1884 | -
13-methyl-3-oxo-tetra-decanoyl-ACPNADP+ oxidoreductase | 13-methyl-3-oxo-tetra-decanoyl-ACP + H+ + NADPH ⇌ 13-methyl-3-hydroxy-tetra-decanoyl-ACP + NADP+ | cytosol | - | g.683.peg.184 or g.683.peg.703 or g.683.peg.297 or g.683.peg.1497 or g.683.peg.311 | -
13-methyl-3-hydroxy-tetra-decanoyl-ACP hydro-lyase | 13-methyl-3-hydroxy-tetra-decanoyl-ACP → 13-methyl-trans-tetra-dec-2-enoyl-ACP + H2O | cytosol | - | unknown gene | -
13-methyl-trans-tetra-dec-2-enoyl-ACPNAD+ oxidoreductase (A-specific) | 13-methyl-trans-tetra-dec-2-enoyl-ACP + H+ + NADH → 13-methyl-tetra-decanoyl-ACP + NAD+ | cytosol | - | g.683.peg.357 | -
13-methyl-tetra-decanoyl-ACPmalonyl-[acyl-carrier-protein] C-acyltransferase (decarboxylating) | 13-methyl-tetra-decanoyl-ACP + H+ + Malonyl-[acyl-carrier protein] → 15-methyl-3-oxo-hexa-decanoyl-ACP + acyl carrier protein + CO2 | cytosol | - | g.683.peg.1884 and g.683.peg.1590 | -
15-methyl-3-oxo-hexa-decanoyl-ACPNADP+ oxidoreductase | 15-methyl-3-oxo-hexa-decanoyl-ACP + H+ + NADPH ⇌ 15-methyl-3-hydroxy-hexa-decanoyl-ACP + NADP+ | cytosol | - | g.683.peg.297 or g.683.peg.703 or g.683.peg.184 or g.683.peg.1497 or g.683.peg.311 | -
15-methyl-3-hydroxy-hexa-decanoyl-ACP hydro-lyase | 15-methyl-3-hydroxy-hexa-decanoyl-ACP → 15-methyl-trans-hexa-dec-2-enoyl-ACP + H2O | cytosol | - | unknown gene | -
15-methyl-trans-hexa-dec-2-enoyl-ACPNAD+ oxidoreductase (A-specific) | 15-methyl-trans-hexa-dec-2-enoyl-ACP + H+ + NADH → 15-methyl-hexa-decanoyl-ACP + NAD+ | cytosol | - | g.683.peg.357 | -
4-methyl-3-oxo-hexanoyl-ACPmalonyl-[acyl-carrier-protein] C-acyltransferase (decarboxylating) | 2-methylbutanoyl-ACP,2-methylbutyryl-ACP + H+ + Malonyl-[acyl-carrier protein] → 4-methyl-3-oxo-hexanoyl-ACP + acyl carrier protein + CO2 | cytosol | - | g.683.peg.1884 and g.683.peg.1590 | -
4-methyl-3-oxo-hexanoyl-ACPNADP+ oxidoreductase | 4-methyl-3-oxo-hexanoyl-ACP + H+ + NADPH ⇌ 4-methyl-3-hydroxy-hexanoyl-ACP + NADP+ | cytosol | - | g.683.peg.297 or g.683.peg.184 or g.683.peg.703 or g.683.peg.311 or g.683.peg.1497 | -
4-methyl-3-hydroxy-hexanoyl-ACP hydro-lyase | 4-methyl-3-hydroxy-hexanoyl-ACP → 4-methyl-trans-hex-2-enoyl-ACP + H2O | cytosol | - | unknown gene | -
4-methyl-trans-hex-2-enoyl-ACPNAD+ oxidoreductase (A-specific) | 4-methyl-trans-hex-2-enoyl-ACP + H+ + NADH → 4-methyl-hexanoyl-ACP + NAD+ | cytosol | - | g.683.peg.357 | -
4-methyl-hexanoyl-ACPmalonyl-[acyl-carrier-protein] C-acyltransferase (decarboxylating) | 4-methyl-hexanoyl-ACP + H+ + Malonyl-[acyl-carrier protein] → 6-methyl-3-oxo-octanoyl-ACP + acyl carrier protein + CO2 | cytosol | - | g.683.peg.1590 and g.683.peg.1884 | -
6-methyl-3-oxo-octanoyl-ACPNADP+ oxidoreductase | 6-methyl-3-oxo-octanoyl-ACP + H+ + NADPH ⇌ 6-methyl-3-hydroxy-octanoyl-ACP + NADP+ | cytosol | - | g.683.peg.703 or g.683.peg.184 or g.683.peg.297 or g.683.peg.1497 or g.683.peg.311 | -
6-methyl-3-hydroxy-octanoyl-ACP hydro-lyase | 6-methyl-3-hydroxy-octanoyl-ACP → 6-methyl-trans-oct-2-enoyl-ACP + H2O | cytosol | - | unknown gene | -
6-methyl-trans-oct-2-enoyl-ACPNAD+ oxidoreductase (A-specific) | 6-methyl-trans-oct-2-enoyl-ACP + H+ + NADH → 6-methyl-octanoyl-ACP + NAD+ | cytosol | - | g.683.peg.357 | -
6-methyl-octanoyl-ACPmalonyl-[acyl-carrier-protein] C-acyltransferase (decarboxylating) | 6-methyl-octanoyl-ACP + H+ + Malonyl-[acyl-carrier protein] → 8-methyl-3-oxo-decanoyl-ACP + acyl carrier protein + CO2 | cytosol | - | g.683.peg.1884 and g.683.peg.1590 | -
8-methyl-3-oxo-decanoyl-ACPNADP+ oxidoreductase | 8-methyl-3-oxo-decanoyl-ACP + H+ + NADPH ⇌ 8-methyl-3-hydroxy-decanoyl-ACP + NADP+ | cytosol | - | g.683.peg.311 or g.683.peg.1497 or g.683.peg.297 or g.683.peg.184 or g.683.peg.703 | -
8-methyl-3-hydroxy-decanoyl-ACP hydro-lyase | 8-methyl-3-hydroxy-decanoyl-ACP → 8-methyl-trans-dec-2-enoyl-ACP + H2O | cytosol | - | unknown gene | -
8-methyl-trans-dec-2-enoyl-ACPNAD+ oxidoreductase (A-specific) | 8-methyl-trans-dec-2-enoyl-ACP + H+ + NADH → 8-methyl-decanoyl-ACP + NAD+ | cytosol | - | g.683.peg.357 | -
8-methyl-decanoyl-ACPmalonyl-[acyl-carrier-protein] C-acyltransferase (decarboxylating) | 8-methyl-decanoyl-ACP + H+ + Malonyl-[acyl-carrier protein] → 10-methyl-3-oxo-dodecanoyl-ACP + acyl carrier protein + CO2 | cytosol | - | g.683.peg.1590 and g.683.peg.1884 | -
10-methyl-3-oxo-dodecanoyl-ACPNADP+ oxidoreductase | 10-methyl-3-oxo-dodecanoyl-ACP + H+ + NADPH ⇌ 10-methyl-3-hydroxy-dodecanoyl-ACP + NADP+ | cytosol | - | g.683.peg.311 or g.683.peg.1497 or g.683.peg.703 or g.683.peg.184 or g.683.peg.297 | -
10-methyl-3-hydroxy-dodecanoyl-ACP hydro-lyase | 10-methyl-3-hydroxy-dodecanoyl-ACP → 10-methyl-trans-dodec-2-enoyl-ACP + H2O | cytosol | - | unknown gene | -
10-methyl-trans-dodec-2-enoyl-ACPNAD+ oxidoreductase (A-specific) | 10-methyl-trans-dodec-2-enoyl-ACP + H+ + NADH → 10-methyl-dodecanoyl-ACP + NAD+ | cytosol | - | g.683.peg.357 | -
10-methyl-dodecanoyl-ACPmalonyl-[acyl-carrier-protein] C-acyltransferase (decarboxylating) | 10-methyl-dodecanoyl-ACP + H+ + Malonyl-[acyl-carrier protein] → 12-methyl-3-oxo-tetra-decanoyl-ACP + acyl carrier protein + CO2 | cytosol | - | g.683.peg.1590 and g.683.peg.1884 | -
12-methyl-3-oxo-tetra-decanoyl-ACPNADP+ oxidoreductase | 12-methyl-3-oxo-tetra-decanoyl-ACP + H+ + NADPH ⇌ 12-methyl-3-hydroxy-tetra-decanoyl-ACP + NADP+ | cytosol | - | g.683.peg.184 or g.683.peg.703 or g.683.peg.297 or g.683.peg.311 or g.683.peg.1497 | -
12-methyl-3-hydroxy-tetra-decanoyl-ACP hydro-lyase | 12-methyl-3-hydroxy-tetra-decanoyl-ACP → 12-methyl-trans-tetra-dec-2-enoyl-ACP + H2O | cytosol | - | unknown gene | -
12-methyl-trans-tetra-dec-2-enoyl-ACPNAD+ oxidoreductase (A-specific) | 12-methyl-trans-tetra-dec-2-enoyl-ACP + H+ + NADH → 12-methyl-tetra-decanoyl-ACP + NAD+ | cytosol | - | g.683.peg.357 | -
12-methyl-tetra-decanoyl-ACPmalonyl-[acyl-carrier-protein] C-acyltransferase (decarboxylating) | 12-methyl-tetra-decanoyl-ACP + H+ + Malonyl-[acyl-carrier protein] → 14-methyl-3-oxo-hexa-decanoyl-ACP + acyl carrier protein + CO2 | cytosol | - | g.683.peg.1884 and g.683.peg.1590 | -
14-methyl-3-oxo-hexa-decanoyl-ACPNADP+ oxidoreductase | 14-methyl-3-oxo-hexa-decanoyl-ACP + H+ + NADPH ⇌ 14-methyl-3-hydroxy-hexa-decanoyl-ACP + NADP+ | cytosol | - | g.683.peg.297 or g.683.peg.184 or g.683.peg.703 or g.683.peg.1497 or g.683.peg.311 | -
14-methyl-3-hydroxy-hexa-decanoyl-ACP hydro-lyase | 14-methyl-3-hydroxy-hexa-decanoyl-ACP → 14-methyl-trans-hexa-dec-2-enoyl-ACP + H2O | cytosol | - | unknown gene | -
14-methyl-trans-hexa-dec-2-enoyl-ACPNAD+ oxidoreductase (A-specific) | 14-methyl-trans-hexa-dec-2-enoyl-ACP + H+ + NADH → 14-methyl-hexa-decanoyl-ACP + NAD+ | cytosol | - | g.683.peg.357 | -
10-methyl-trans-undec-2-enoyl-ACPNAD+ oxidoreductase (A-specific) | 10-methyl-trans-undec-2-enoyl-ACP + H+ + NADH → 10-methyl-undecanoyl-ACP + NAD+ | cytosol | - | g.683.peg.357 | -
10-methyl-undecanoyl-ACPmalonyl-[acyl-carrier-protein] C-acyltransferase (decarboxylating) | 10-methyl-undecanoyl-ACP + H+ + Malonyl-[acyl-carrier protein] → 12-methyl-3-oxo-tridecanoyl-ACP + acyl carrier protein + CO2 | cytosol | - | g.683.peg.1884 and g.683.peg.1590 | -
12-methyl-3-oxo-tridecanoyl-ACPNADP+ oxidoreductase | 12-methyl-3-oxo-tridecanoyl-ACP + H+ + NADPH ⇌ 12-methyl-3-hydroxy-tridecanoyl-ACP + NADP+ | cytosol | - | g.683.peg.297 or g.683.peg.184 or g.683.peg.703 or g.683.peg.311 or g.683.peg.1497 | -
12-methyl-trans-tridec-2-enoyl-ACPNAD+ oxidoreductase (A-specific) | 12-methyl-trans-tridec-2-enoyl-ACP + H+ + NADH → 12-methyl-tridecanoyl-ACP + NAD+ | cytosol | - | g.683.peg.357 | -
12-methyl-tridecanoyl-ACPmalonyl-[acyl-carrier-protein] C-acyltransferase (decarboxylating) | 12-methyl-tridecanoyl-ACP + H+ + Malonyl-[acyl-carrier protein] → 14-methyl-3-oxo-pentadecanoyl-ACP + acyl carrier protein + CO2 | cytosol | - | g.683.peg.1884 and g.683.peg.1590 | -
14-methyl-3-oxo-pentadecanoyl-ACPNADP+ oxidoreductase | 14-methyl-3-oxo-pentadecanoyl-ACP + H+ + NADPH ⇌ 14-methyl-3-hydroxy-pentadecanoyl-ACP + NADP+ | cytosol | - | g.683.peg.297 or g.683.peg.703 or g.683.peg.184 or g.683.peg.1497 or g.683.peg.311 | -
14-methyl-trans-pentadec-2-enoyl-ACPNAD+ oxidoreductase (A-specific) | 14-methyl-trans-pentadec-2-enoyl-ACP + H+ + NADH → 14-methyl-pentadecanoyl-ACP + NAD+ | cytosol | - | g.683.peg.357 | -
4-methyl-trans-pent-2-enoyl-ACPNAD+ oxidoreductase (A-specific) | 4-methyl-trans-pent-2-enoyl-ACP + H+ + NADH → 4-methyl-pentanoyl-ACP + NAD+ | cytosol | - | g.683.peg.357 | -
4-methyl-pentanoyl-ACPmalonyl-[acyl-carrier-protein] C-acyltransferase (decarboxylating) | 4-methyl-pentanoyl-ACP + H+ + Malonyl-[acyl-carrier protein] → 6-methyl-3-oxo-heptanoyl-ACP + acyl carrier protein + CO2 | cytosol | - | g.683.peg.1884 and g.683.peg.1590 | -
6-methyl-3-oxo-heptanoyl-ACPNADP+ oxidoreductase | 6-methyl-3-oxo-heptanoyl-ACP + H+ + NADPH ⇌ 6-methyl-3-hydroxy-heptanoyl-ACP + NADP+ | cytosol | - | g.683.peg.311 or g.683.peg.1497 or g.683.peg.184 or g.683.peg.703 or g.683.peg.297 | -
6-methyl-trans-hept-2-enoyl-ACPNAD+ oxidoreductase (A-specific) | 6-methyl-trans-hept-2-enoyl-ACP + H+ + NADH → 6-methyl-heptanoyl-ACP + NAD+ | cytosol | - | g.683.peg.357 | -
6-methyl-heptanoyl-ACPmalonyl-[acyl-carrier-protein] C-acyltransferase (decarboxylating) | 6-methyl-heptanoyl-ACP + H+ + Malonyl-[acyl-carrier protein] → 8-methyl-3-oxo-nonanoyl-ACP + acyl carrier protein + CO2 | cytosol | - | g.683.peg.1884 and g.683.peg.1590 | -
8-methyl-3-oxo-nonanoyl-ACPNADP+ oxidoreductase | 8-methyl-3-oxo-nonanoyl-ACP + H+ + NADPH ⇌ 8-methyl-3-hydroxy-nonanoyl-ACP + NADP+ | cytosol | - | g.683.peg.1497 or g.683.peg.311 or g.683.peg.184 or g.683.peg.703 or g.683.peg.297 | -
8-methyl-trans-non-2-enoyl-ACPNAD+ oxidoreductase (A-specific) | 8-methyl-trans-non-2-enoyl-ACP + H+ + NADH → 8-methyl-nonanoyl-ACP + NAD+ | cytosol | - | g.683.peg.357 | -
8-methyl-nonanoyl-ACPmalonyl-[acyl-carrier-protein] C-acyltransferase (decarboxylating) | 8-methyl-nonanoyl-ACP + H+ + Malonyl-[acyl-carrier protein] → 10-methyl-3-oxo-undecanoyl-ACP + acyl carrier protein + CO2 | cytosol | - | g.683.peg.1884 and g.683.peg.1590 | -
10-methyl-3-oxo-undecanoyl-ACPNADP+ oxidoreductase | 10-methyl-3-oxo-undecanoyl-ACP + H+ + NADPH ⇌ 10-methyl-3-hydroxy-undecanoyl-ACP + NADP+ | cytosol | - | g.683.peg.1497 or g.683.peg.311 or g.683.peg.703 or g.683.peg.184 or g.683.peg.297 | -
3-hydroxyacyl-CoA dehydratase (3-hydroxyisobutyryl-CoA) | 2-Methylprop-2-enoyl-CoA + H2O → (S)-3-Hydroxyisobutyryl-CoA | cytosol | 4.2.1.17 | g.683.peg.2777 or g.683.peg.3635 | -
2-Methylprop-2-enoyl-CoA (2-Methylbut-2-enoyl-CoA) | 2-methylcrotonoyl-CoA(4-) + H2O ⇌ (2S,3S)-3-hydroxy-2-methylbutanoyl-CoA(4-) | cytosol | - | g.683.peg.2777 or g.683.peg.3635 | -
3-hydroxyacyl-CoA dehydrogenase (2-Methylacetoacetyl-CoA) | (2S,3S)-3-hydroxy-2-methylbutanoyl-CoA(4-) + NAD+ ⇌ 2-methylacetoacetyl-CoA(4-) + H+ + NADH | cytosol | 1.1.1.178, 1.1.1.35 | ((g.683.peg.2777 or g.683.peg.3635) and unknown gene) or (g.683.peg.3635 or g.683.peg.2777) | -
fatty-acid--CoA ligase (tetradecanoate) | ATP + CoA + tetradecanoate (n-C14:0) ⇌ AMP + Diphosphate + Tetradecanoyl-CoA (n-C14:0CoA) | cytosol | - | g.683.peg.707 or g.683.peg.559 | -
fatty-acid--CoA ligase (hexadecanoate) | ATP + CoA + Hexadecanoate (n-C16:0) ⇌ AMP + Palmitoyl-CoA (n-C16:0CoA) + Diphosphate | cytosol | 6.2.1.3 | g.683.peg.707 or g.683.peg.559 | -
Fatty-Acid- Coenzyme A Ligase (Hexadecenoate) | ATP + CoA + Hexadecenoate (n-C16:1) ⇌ AMP + Hexadecenoyl-CoA (n-C16:1CoA) + Diphosphate | cytosol | - | g.683.peg.559 or g.683.peg.707 | -
fatty-acid--CoA ligase (octadecanoate) | ATP + CoA + octadecanoate (n-C18:0) ⇌ AMP + Diphosphate + Stearoyl-CoA (n-C18:0CoA) | cytosol | 6.2.1.3 | g.683.peg.707 or g.683.peg.559 | -
fatty-acid--CoA ligase (octadecenoate) | ATP + CoA + octadecenoate (n-C18:1) ⇌ AMP + Octadecenoyl-CoA (n-C18:1CoA) + Diphosphate | cytosol | - | g.683.peg.707 or g.683.peg.559 | -
fatty-acid--CoA ligase (ANTEISO15) | ATP + CoA + Fatty acid (Anteiso-C15:0) ⇌ fa4coa,Anteiso-C15:0 CoA Anteisopentadecanoyl-CoA + AMP + Diphosphate | cytosol | - | g.683.peg.559 or g.683.peg.707 | -
fatty-acid--CoA ligase (ANTEISO17) | ATP + CoA + Fatty acid (Anteiso-C17:0) ⇌ fa12coa,Anteiso-C17:0 CoA Anteisoheptadecanoyl-CoA + AMP + Diphosphate | cytosol | - | g.683.peg.707 or g.683.peg.559 | -
fatty-acid--CoA ligase (ISO14) | ATP + CoA + Fatty acid (Iso-C14:0) ⇌ AMP + fa1coa,Iso-C14:0 CoA Isotetradecanoyl-CoA + Diphosphate | cytosol | - | g.683.peg.707 or g.683.peg.559 | -
fatty-acid--CoA ligase (ISO15) | ATP + CoA + Fatty acid (Iso-C15:0) ⇌ AMP + fa3coa,Iso-C15:0 CoA Isopentadecanoyl-CoA + Diphosphate | cytosol | - | g.683.peg.707 or g.683.peg.559 | -
fatty-acid--CoA ligase (ISO16) | ATP + CoA + Fatty acid (iso-C16:0) ⇌ AMP + fa6coa,Iso-C16:0 CoA Isohexadecanoyl-CoA + Diphosphate | cytosol | - | g.683.peg.707 or g.683.peg.559 | -
fatty-acid--CoA ligase (ISO17) | ATP + CoA + Fatty acid (Iso-C17:0) ⇌ AMP + fa11coa, Iso-C17:0 CoA Isoheptadecanoyl-CoA + Diphosphate | cytosol | - | g.683.peg.707 or g.683.peg.559 | -
3-hydroxyacyl-CoA dehydrogenase (acetoacetyl-CoA) | Acetoacetyl-CoA + H+ + NADH ⇌ (S)-3-hydroxybutanoyl-CoA(4-) + NAD+ | cytosol | 1.1.1.35 | (unknown gene and (g.683.peg.3635 or g.683.peg.2777)) or (g.683.peg.2777 or g.683.peg.3635) | -
3-hydroxyacyl-CoA dehydratase (3-hydroxybutanoyl-CoA) | (S)-3-hydroxybutanoyl-CoA(4-) ⇌ crotonoyl-CoA(4-) + H2O | cytosol | 4.2.1.150, 4.2.1.17, 4.2.1.55 | g.683.peg.3635 or g.683.peg.2777 | -
3-hydroxyacyl-CoA dehydrogenase (3-oxohexanoyl-CoA) | 3-Oxohexanoyl-CoA + H+ + NADH ⇌ (S)-3-Hydroxyhexanoyl-CoA + NAD+ | cytosol | 1.1.1.211, 1.1.1.35 | ((g.683.peg.3635 or g.683.peg.2777) and unknown gene) or (g.683.peg.2777 or g.683.peg.3635) | -
3-hydroxyacyl-CoA dehydrogenase (3-oxooctanoyl-CoA) | 3-Oxooctanoyl-CoA + H+ + NADH ⇌ (S)-3-Hydroxyoctanoyl-CoA + NAD+ | cytosol | 1.1.1.211, 1.1.1.35 | ((g.683.peg.2777 or g.683.peg.3635) and unknown gene) or (g.683.peg.2777 or g.683.peg.3635) | -
3-hydroxyacyl-CoA dehydratase (3-hydroxyoctanoyl-CoA) | (S)-3-Hydroxyoctanoyl-CoA ⇌ H2O + trans-Oct-2-enoyl-CoA | cytosol | 4.2.1.17, 4.2.1.74 | g.683.peg.2777 or g.683.peg.3635 | -
3-hydroxyacyl-CoA dehydrogenase (3-oxodecanoyl-CoA) | 3-Oxodecanoyl-CoA + H+ + NADH ⇌ (S)-3-Hydroxydecanoyl-CoA + NAD+ | cytosol | 1.1.1.211, 1.1.1.35 | ((g.683.peg.2777 or g.683.peg.3635) and unknown gene) or (g.683.peg.3635 or g.683.peg.2777) | -
3-hydroxyacyl-CoA dehydratase (3-hydroxydecanoyl-CoA) | (S)-3-Hydroxydecanoyl-CoA ⇌ trans-Dec-2-enoyl-CoA + H2O | cytosol | 4.2.1.17, 4.2.1.74 | g.683.peg.2777 or g.683.peg.3635 | -
3-hydroxyacyl-CoA dehydrogenase (3-oxododecanoyl-CoA) | 3-Oxododecanoyl-CoA + H+ + NADH ⇌ (S)-3-Hydroxydodecanoyl-CoA + NAD+ | cytosol | 1.1.1.211, 1.1.1.35 | ((g.683.peg.2777 or g.683.peg.3635) and unknown gene) or (g.683.peg.3635 or g.683.peg.2777) | -
3-hydroxyacyl-CoA dehydratase (3-hydroxydodecanoyl-CoA) | (S)-3-Hydroxydodecanoyl-CoA ⇌ trans-Dodec-2-enoyl-CoA + H2O | cytosol | 4.2.1.17, 4.2.1.74 | g.683.peg.2777 or g.683.peg.3635 | -
3-hydroxyacyl-CoA dehydrogenase (3-oxotetradecanoyl-CoA) | 3-Oxotetradecanoyl-CoA + H+ + NADH ⇌ (S)-3-Hydroxytetradecanoyl-CoA + NAD+ | cytosol | 1.1.1.211, 1.1.1.35 | (unknown gene and (g.683.peg.2777 or g.683.peg.3635)) or (g.683.peg.3635 or g.683.peg.2777) | -
3-hydroxyacyl-CoA dehydratase (3-hydroxytetradecanoyl-CoA) | (S)-3-Hydroxytetradecanoyl-CoA ⇌ H2O + trans-Tetradec-2-enoyl-CoA | cytosol | 4.2.1.17, 4.2.1.74 | g.683.peg.3635 or g.683.peg.2777 | -
3-hydroxyacyl-CoA dehydrogenase (3-oxohexadecanoyl-CoA) | 3-oxopalmitoyl-CoA(4-) + H+ + NADH ⇌ (S)-3-Hydroxyhexadecanoyl-CoA + NAD+ | cytosol | 1.1.1.211, 1.1.1.35 | (unknown gene and (g.683.peg.3635 or g.683.peg.2777)) or (g.683.peg.3635 or g.683.peg.2777) | -
3-hydroxyacyl-CoA dehydratase (3-hydroxyhexadecanoyl-CoA) | (S)-3-Hydroxyhexadecanoyl-CoA ⇌ H2O + trans-Hexadec-2-enoyl-CoA | cytosol | 4.2.1.17, 4.2.1.74 | g.683.peg.2777 or g.683.peg.3635 | -
3-hydroxyadipyl-CoA dehydrogenase (NADH) | (3S)-3-Hydroxyadipyl-CoA + NAD+ → H+ + NADH + 3-Oxoadipyl-CoA | cytosol | 1.1.1.157, 1.1.1.35 | (unknown gene and (g.683.peg.3635 or g.683.peg.2777)) or (g.683.peg.2777 or g.683.peg.3635) | -
beta-ketoacyl-ACP synthase | Acetyl-ACP + H+ + Malonyl-[acyl-carrier protein] → acyl carrier protein + Acetoacetyl-ACP + CO2 | cytosol | 2.3.1.-, 2.3.1.179, 2.3.1.180 | (g.683.peg.1884 and g.683.peg.1590) or g.683.peg.3593 | -
3-oxoacyl-[acyl-carrier-protein] reductase (n-C4:0) | Acetoacetyl-ACP + H+ + NADPH ⇌ (3R)-3-Hydroxyacyl-[acyl-carrier protein] + NADP+ | cytosol | 1.1.1.100 | g.683.peg.184 or g.683.peg.703 or g.683.peg.297 or g.683.peg.311 or g.683.peg.1497 | -
3-hydroxyacyl-[acyl-carrier-protein] dehydratase (n-C4:0) | (3R)-3-Hydroxyacyl-[acyl-carrier protein] → But-2-enoyl-[acyl-carrier protein] + H2O | cytosol | 4.2.1.58 | g.683.peg.1991 | -
enoyl-[acyl-carrier-protein] reductase (NADH) (n-C4:0) | But-2-enoyl-[acyl-carrier protein] + H+ + NADH → Butyryl-ACP (n-C4:0ACP) + NAD+ | cytosol | 2.3.1.- | g.683.peg.357 | -
3-oxoacyl-[acyl-carrier-protein] synthase (n-C6:0) | Butyryl-ACP (n-C4:0ACP) + H+ + Malonyl-[acyl-carrier protein] → 3-Oxohexanoyl-[acyl-carrier protein] + acyl carrier protein + CO2 | cytosol | 2.3.1.86 | (g.683.peg.1590 and g.683.peg.1884) or g.683.peg.3593 | -
3-oxoacyl-[acyl-carrier-protein] reductase (n-C6:0) | 3-Oxohexanoyl-[acyl-carrier protein] + H+ + NADPH ⇌ (R)-3-Hydroxyhexanoyl-[acyl-carrier protein] + NADP+ | cytosol | 1.1.1.100, 2.3.1.-, 2.3.1.85 | g.683.peg.311 or g.683.peg.1497 or g.683.peg.297 or g.683.peg.703 or g.683.peg.184 | -
3-hydroxyacyl-[acyl-carrier-protein] dehydratase (n-C6:0) | (R)-3-Hydroxyhexanoyl-[acyl-carrier protein] → H2O + trans-Hex-2-enoyl-[acyl-carrier protein] | cytosol | 2.3.1.-, 2.3.1.85, 2.3.1.86 | g.683.peg.1991 | -
enoyl-[acyl-carrier-protein] reductase (NADH) (n-C6:0) | H+ + NADH + trans-Hex-2-enoyl-[acyl-carrier protein] → Hexanoyl-ACP (n-C6:0ACP) + NAD+ | cytosol | 2.3.1.- | g.683.peg.357 | -
3-oxoacyl-[acyl-carrier-protein] synthase (n-C8:0) | H+ + Hexanoyl-ACP (n-C6:0ACP) + Malonyl-[acyl-carrier protein] → 3-Oxooctanoyl-[acyl-carrier protein] + acyl carrier protein + CO2 | cytosol | 2.3.1.86 | (g.683.peg.1884 and g.683.peg.1590) or g.683.peg.3593 | -
3-oxoacyl-[acyl-carrier-protein] reductase (n-C8:0) | 3-Oxooctanoyl-[acyl-carrier protein] + H+ + NADPH ⇌ (R)-3-Hydroxyoctanoyl-[acyl-carrier protein] + NADP+ | cytosol | 1.1.1.100, 2.3.1.-, 2.3.1.85 | g.683.peg.703 or g.683.peg.184 or g.683.peg.297 or g.683.peg.1497 or g.683.peg.311 | -
3-hydroxyacyl-[acyl-carrier-protein] dehydratase (n-C8:0) | (R)-3-Hydroxyoctanoyl-[acyl-carrier protein] → H2O + trans-Oct-2-enoyl-[acyl-carrier protein] | cytosol | 2.3.1.-, 2.3.1.85, 2.3.1.86 | g.683.peg.1991 | -
enoyl-[acyl-carrier-protein] reductase (NADH) (n-C8:0) | H+ + NADH + trans-Oct-2-enoyl-[acyl-carrier protein] → NAD+ + Octanoyl-ACP (n-C8:0ACP) | cytosol | 2.3.1.- | g.683.peg.357 | -
3-oxoacyl-[acyl-carrier-protein] synthase (n-C10:0) | H+ + Malonyl-[acyl-carrier protein] + Octanoyl-ACP (n-C8:0ACP) → 3-Oxodecanoyl-[acyl-carrier protein] + acyl carrier protein + CO2 | cytosol | 2.3.1.86 | (g.683.peg.1590 and g.683.peg.1884) or g.683.peg.3593 | -
3-oxoacyl-[acyl-carrier-protein] reductase (n-C10:0) | 3-Oxodecanoyl-[acyl-carrier protein] + H+ + NADPH ⇌ (R)-3-Hydroxydecanoyl-[acyl-carrier protein] + NADP+ | cytosol | 1.1.1.100, 2.3.1.-, 2.3.1.85 | g.683.peg.297 or g.683.peg.184 or g.683.peg.703 or g.683.peg.311 or g.683.peg.1497 | -
3-hydroxyacyl-[acyl-carrier-protein] dehydratase (n-C10:0) | (R)-3-Hydroxydecanoyl-[acyl-carrier protein] → H2O + trans-Dec-2-enoyl-[acyl-carrier protein] | cytosol | 2.3.1.-, 2.3.1.85, 2.3.1.86 | g.683.peg.1991 or g.683.peg.1991 | -
enoyl-[acyl-carrier-protein] reductase (NADH) (n-C10:0) | H+ + NADH + trans-Dec-2-enoyl-[acyl-carrier protein] → Decanoyl-ACP (n-C10:0ACP) + NAD+ | cytosol | 2.3.1.- | g.683.peg.357 | -
3-oxoacyl-[acyl-carrier-protein] synthase (n-C12:0) | Decanoyl-ACP (n-C10:0ACP) + H+ + Malonyl-[acyl-carrier protein] → 3-Oxododecanoyl-[acyl-carrier protein] + acyl carrier protein + CO2 | cytosol | 2.3.1.86 | (g.683.peg.1590 and g.683.peg.1884) or g.683.peg.3593 | -
3-oxoacyl-[acyl-carrier-protein] reductase (n-C12:0) | 3-Oxododecanoyl-[acyl-carrier protein] + H+ + NADPH ⇌ (R)-3-Hydroxydodecanoyl-[acyl-carrier protein] + NADP+ | cytosol | 1.1.1.100, 2.3.1.-, 2.3.1.85 | g.683.peg.311 or g.683.peg.1497 or g.683.peg.297 or g.683.peg.184 or g.683.peg.703 | -
3-hydroxyacyl-[acyl-carrier-protein] dehydratase (n-C12:0) | (R)-3-Hydroxydodecanoyl-[acyl-carrier protein] → H2O + trans-Dodec-2-enoyl-[acyl-carrier protein] | cytosol | 2.3.1.-, 2.3.1.85, 2.3.1.86 | g.683.peg.1991 or g.683.peg.1991 | -
enoyl-[acyl-carrier-protein] reductase (NADH) (n-C12:0) | H+ + NADH + trans-Dodec-2-enoyl-[acyl-carrier protein] → Dodecanoyl-ACP (n-C12:0ACP) + NAD+ | cytosol | 2.3.1.- | g.683.peg.357 | -